Folate biosynthesis in an organism or community that the file does not name
Subsystem of bin46.mdl (vicru93/Community-scale-metabolic-modelling-in-AD), a genome-scale metabolic model of an organism or community that the file does not name. It holds 7 reactions and 9 genes.
The model file names no subsystems; reactions are grouped by the subsystem or pathway that their identifiers have in BiGG, VMH, KEGG or MetaCyc, so a group may be only a fragment of its pathway.

1. 2,5-Diaminopyrimidine nucleoside triphosphate mutase (rxn03421_c0), EC 3.5.4.16
   2,5-Diaminopyrimidine nucleoside triphosphate ⇌ 2,5-Diamino-6-(5'-triphosphoryl-3',4'-trihydroxy-2'-oxopentyl)- amino-4-oxopyrimidine  (cytosol)
   Genes: bin46.fa_assembly.RAST.CDS.1937 and bin46.fa_assembly.RAST.CDS.1937_mRNA and bin46.fa_assembly.RAST.CDS.122 and bin46.fa_assembly.RAST.CDS.122_mRNA

2. ATP:2-amino-4-hydroxy-6-hydroxymethyl-7,8-dihydropteridine 6'-pyrophosphotransferase (rxn02503_c0), EC 2.7.6.3
   ATP + 6-hydroxymethyl dihydropterin → AMP + H+ + 2-Amino-4-hydroxy-6-hydroxymethyl-7-8-dihydropteridinediphosphate  (cytosol)
   Genes: bin46.fa_assembly.RAST.CDS.2889 and bin46.fa_assembly.RAST.CDS.2889_mRNA

3. 2-amino-4-hydroxy-6-hydroxymethyl-7,8-dihydropteridine-diphosphate:4-aminobenzoate 2-amino-4-hydroxydihydropteridine-6-methenyltransferase (rxn02201_c0), EC 2.5.1.15
   ABEE + 2-Amino-4-hydroxy-6-hydroxymethyl-7-8-dihydropteridinediphosphate → PPi + H+ + Dihydropteroate  (cytosol)
   Genes: bin46.fa_assembly.RAST.CDS.2889 and bin46.fa_assembly.RAST.CDS.2889_mRNA

4. 2-amino-4-hydroxy-6-hydroxymethyl-7,8-dihydropteridine:4-aminobenzoate 2-amino-4-hydroxydihydropteridine-6-methenyltransferase (rxn02200_c0), EC 2.5.1.15
   ABEE + 6-hydroxymethyl dihydropterin ⇌ H2O + Dihydropteroate  (cytosol)
   Genes: bin46.fa_assembly.RAST.CDS.2889 and bin46.fa_assembly.RAST.CDS.2889_mRNA

5. 7,8-dihydropteroate:L-glutamate ligase (ADP-forming) (rxn01603_c0), EC 6.3.2.17, 6.3.2.12
   ATP + L-Glutamate + Dihydropteroate → ADP + Phosphate + H+ + Dihydrofolate  (cytosol)
   Genes: bin46.fa_assembly.RAST.CDS.2619

6. 2-Amino-4-hydroxy-6-(erythro-1,2,3-trihydroxypropyl) dihydropteridine triphosphate phosphohydrolase (alkaline optimum) (rxn03167_c0), EC 3.1.3.1
   3 H2O + 7,8-Dihydroneopterin 3'-triphosphate → 3 Phosphate + 3 H+ + Dihydroneopterin  (cytosol)
   Genes: bin46.fa_assembly.RAST.CDS.419_mRNA and bin46.fa_assembly.RAST.CDS.419

7. Tetrahydrofolate:L-glutamate gamma-ligase (ADP-forming) (rxn00689_c0), EC 6.3.2.17
   ATP + L-Glutamate + Tetrahydrofolate → ADP + Phosphate + H+ + THF-L-glutamate  (cytosol)
   Genes: bin46.fa_assembly.RAST.CDS.2619